# Pinene, camphor and geraniol degradation - Mycobacterium tuberculosis 7199-99
KEGG pathway mtub00907
Organism: Mycobacterium tuberculosis 7199-99 (Prokaryotes > Bacteria > Actinomycetota > Mycobacterium)
Derived from the reference map by orthology, which does not show that the pathway is active here.
Only part of this genome's gene assignments is listed here.
Class: Metabolism > Metabolism of terpenoids and polyketides

## Reactions
* 7-Methyl-3-oxo-6-octenoyl-CoA => 5-Methylhex-4-enoyl-CoA. 7-Methyl-3-oxo-6-octenoyl-CoA + CoA <=> 5-Methylhex-4-enoyl-CoA + Acetyl-CoA (R08091, EC 2.3.1.16). Catalysed by acetyl-CoA acyltransferase: ltp1 (MT7199_2823).
* (2E)-5-Methylhexa-2,4-dienoyl-CoA => 3-Hydroxy-5-methylhex-4-enoyl-CoA. (2E)-5-Methylhexa-2,4-dienoyl-CoA + H2O <=> 3-Hydroxy-5-methylhex-4-enoyl-CoA (R08093, EC 4.2.1.17). Catalysed by enoyl-CoA hydratase: MT7199_1095, echA12 (MT7199_1503), MT7199_2517, MT7199_3073; 3-hydroxyacyl-CoA dehydrogenase / enoyl-CoA hydratase / 3-hydroxybutyryl-CoA epimerase: fadB (MT7199_0879).
* 3-Hydroxy-5-methylhex-4-enoyl-CoA => 5-Methyl-3-oxo-4-hexenoyl-CoA. 3-Hydroxy-5-methylhex-4-enoyl-CoA + NAD+ <=> 5-Methyl-3-oxo-4-hexenoyl-CoA + NADH + H+ (R08094, EC 1.1.1.35). Catalysed by 3-hydroxyacyl-CoA dehydrogenase / enoyl-CoA hydratase / 3-hydroxybutyryl-CoA epimerase: fadB.
* 5-Methyl-3-oxo-4-hexenoyl-CoA => 3-Methylcrotonyl-CoA. 5-Methyl-3-oxo-4-hexenoyl-CoA + CoA <=> 3-Methylcrotonyl-CoA + Acetyl-CoA (R08095, EC 2.3.1.16). Catalysed by acetyl-CoA acyltransferase: ltp1.
* cis-2-Methyl-5-isopropylhexa-2,5-dienoyl-CoA => 3-Hydroxy-2,6-dimethyl-5-methylene-heptanoyl-CoA. cis-2-Methyl-5-isopropylhexa-2,5-dienoyl-CoA + H2O <=> 3-Hydroxy-2,6-dimethyl-5-methylene-heptanoyl-CoA (R06411, EC 4.2.1.17). Catalysed by enoyl-CoA hydratase: MT7199_1095, echA12, MT7199_2517, MT7199_3073; 3-hydroxyacyl-CoA dehydrogenase / enoyl-CoA hydratase / 3-hydroxybutyryl-CoA epimerase: fadB.
* trans-2-Methyl-5-isopropylhexa-2,5-dienoyl-CoA => 3-Hydroxy-2,6-dimethyl-5-methylene-heptanoyl-CoA. trans-2-Methyl-5-isopropylhexa-2,5-dienoyl-CoA + H2O <=> 3-Hydroxy-2,6-dimethyl-5-methylene-heptanoyl-CoA (R06412, EC 4.2.1.17). Catalysed by enoyl-CoA hydratase: MT7199_1095, echA12, MT7199_2517, MT7199_3073; 3-hydroxyacyl-CoA dehydrogenase / enoyl-CoA hydratase / 3-hydroxybutyryl-CoA epimerase: fadB.
